One subsystem of 380_genome (pavan-kumar-s/community_modelling), a genome-scale metabolic model of an organism or community that the file does not name: 21 reactions and 7 genes.

1. L-Leucine:2-oxoglutarate aminotransferase, EC 2.6.1.6, 2.6.1.42
   2-Oxoglutarate + L-Leucine ⇌ L-Glutamate + 4MOP  (cytosol)
   Genes: NODE_3_55424_56425
   KEGG R01090; MetaNetX MNXR96229

2. L-Valine:2-oxoglutarate aminotransferase, EC 2.6.1.6, 2.6.1.42
   2-Oxoglutarate + L-Valine ⇌ L-Glutamate + 3-Methyl-2-oxobutanoate  (cytosol)
   Genes: NODE_3_55424_56425
   KEGG R01214; MetaNetX MNXR96230

3. L-Isoleucine:2-oxoglutarate aminotransferase, EC 2.6.1.6, 2.6.1.42
   2-Oxoglutarate + L-Isoleucine ⇌ L-Glutamate + 3MOP  (cytosol)
   Genes: NODE_3_55424_56425
   KEGG R02199; MetaNetX MNXR96228

4. (R)-2,3-Dihydroxy-3-methylbutanoate:NADP+ oxidoreductase (isomerizing), EC 1.1.1.86, 1.1.1.89
   NADP + (2R)-2,3-dihydroxy-3-methylbutanoate ⇌ H+ + NADPH + (2S)-2-hydroxy-2-methyl-3-oxobutanoate  (cytosol)
   Genes: NODE_16_61659_60688 or NODE_7_283703_284698

5. (S)-2-Acetolactate pyruvate-lyase (carboxylating), EC 2.2.1.6, 4.1.3.18
   TPP + (2S)-2-hydroxy-2-methyl-3-oxobutanoate ⇌ Pyruvate + 2-Hydroxyethyl-ThPP  (cytosol)
   Genes: NODE_20_14798_16501 or NODE_3_52755_54458 or NODE_4_185272_186942

6. pyruvate:pyruvate acetaldehydetransferase (decarboxylating), EC 2.2.1.6, 4.1.3.18
   H+ + 2 Pyruvate → CO2 + ALCTT  (cytosol)
   Genes: NODE_20_14798_16501 or NODE_3_52755_54458 or NODE_4_185272_186942
   KEGG R00006; MetaNetX MNXR106335

7. 2-Acetolactate pyruvate-lyase (carboxylating), EC 2.2.1.6, 4.1.3.18
   ALCTT + TPP ⇌ Pyruvate + 2-Hydroxyethyl-ThPP  (cytosol)
   Genes: NODE_20_14798_16501 or NODE_3_52755_54458 or NODE_4_185272_186942
   KEGG R03050; MetaNetX MNXR107912

8. pyruvate:thiamin diphosphate acetaldehydetransferase (decarboxylating), EC 2.2.1.6, 4.1.3.18
   H+ + Pyruvate + TPP → CO2 + 2-Hydroxyethyl-ThPP  (cytosol)
   Genes: NODE_20_14798_16501 or NODE_3_52755_54458 or NODE_4_185272_186942
   KEGG R00014; MetaNetX MNXR102428

9. (S)-2-Aceto-2-hydroxybutanoate pyruvate-lyase (carboxylating), EC 2.2.1.6, 4.1.3.18
   2-Hydroxyethyl-ThPP + 2-Oxobutyrate ⇌ TPP + 2-Aceto-2-hydroxybutanoate  (cytosol)
   Genes: NODE_20_14798_16501 or NODE_3_52755_54458 or NODE_4_185272_186942

10. (S)-2-Aceto-2-hydroxybutanoate:NADP+ oxidoreductase (isomerizing), EC 1.1.1.86, 1.1.1.89
   2-Aceto-2-hydroxybutanoate ⇌ (R)-3-Hydroxy-3-methyl-2-oxopentanoate  (cytosol)
   Genes: NODE_16_61659_60688 or NODE_7_283703_284698

11. (R)-2,3-Dihydroxy-3-methylpentanoate:NADP+ oxidoreductase (isomerizing), EC 1.1.1.86, 1.1.1.89
   NADP + 2,3-Dihydroxy-3-methylvalerate ⇌ H+ + NADPH + (R)-3-Hydroxy-3-methyl-2-oxopentanoate  (cytosol)
   Genes: NODE_16_61659_60688 or NODE_7_283703_284698

12. ketol-acid reductoisomerase (2-Acetolactate), EC 1.1.1.86, 1.1.1.89
   H+ + NADPH + 2-Aceto-2-hydroxybutanoate ⇌ NADP + 2,3-Dihydroxy-3-methylvalerate  (cytosol)
   Genes: NODE_16_61659_60688 or NODE_7_283703_284698

13. (R)-2,3-Dihydroxy-3-methylpentanoate hydro-lyase, EC 4.2.1.9
   2,3-Dihydroxy-3-methylvalerate → H2O + 3MOP  (cytosol)
   Genes: NODE_4_183594_185258

14. dihydroxy-acid dehydratase (2,3-dihydroxy-3-methylpentanoate), EC 4.2.1.9
   2,3-Dihydroxy-3-methylvalerate → H2O + (R)-2-Oxo-3-methylpentanoate  (cytosol)
   Genes: NODE_4_183594_185258

15. pyruvate:2-oxobutanoate acetaldehydetransferase (decarboxylating), EC 2.2.1.6, 4.1.3.18
   H+ + Pyruvate + 2-Oxobutyrate → CO2 + 2-Aceto-2-hydroxybutanoate  (cytosol)
   Genes: NODE_20_14798_16501 or NODE_3_52755_54458 or NODE_4_185272_186942

16. pyruvate:pyruvate acetaldehydetransferase (decarboxylating), EC 2.2.1.6, 4.1.3.18
   H+ + 2 Pyruvate → CO2 + (2S)-2-hydroxy-2-methyl-3-oxobutanoate  (cytosol)
   Genes: NODE_20_14798_16501 or NODE_3_52755_54458 or NODE_4_185272_186942

17. (S)-2-Acetolactate methylmutase, EC 1.1.1.86, 1.1.1.89
   (2S)-2-hydroxy-2-methyl-3-oxobutanoate ⇌ 2-Oxo-3-hydroxyisovalerate  (cytosol)
   Genes: NODE_16_61659_60688 or NODE_7_283703_284698

18. (R)-2,3-Dihydroxy-3-methylbutanoate:NADP+ oxidoreductase (isomerizing), EC 1.1.1.86, 1.1.1.89
   NADP + 2,3-Dihydroxy-isovalerate ⇌ H+ + NADPH + 2-Oxo-3-hydroxyisovalerate  (cytosol)
   Genes: NODE_16_61659_60688 or NODE_7_283703_284698

19. 2,3-Dihydroxy-3-methylbutanoate:NADP+ oxidoreductase (isomerizing), EC 1.1.1.86, 1.1.1.89
   H+ + ALCTT + NADPH → NADP + 2,3-Dihydroxy-isovalerate  (cytosol)
   Genes: NODE_16_61659_60688 or NODE_7_283703_284698
   KEGG R03051; MetaNetX MNXR107913

20. 2,3-Dihydroxy-3-methylbutanoate hydro-lyase, EC 4.2.1.9
   2,3-Dihydroxy-isovalerate → H2O + 3-Methyl-2-oxobutanoate  (cytosol)
   Genes: NODE_4_183594_185258
   KEGG R01209; MetaNetX MNXR106867

21. (R)-2,3-Dihydroxy-3-methylbutanoate hydro-lyase, EC 4.2.1.9
   (2R)-2,3-dihydroxy-3-methylbutanoate → H2O + 3-Methyl-2-oxobutanoate  (cytosol)
   Genes: NODE_4_183594_185258

Genes: NODE_20_14798_16501, NODE_3_52755_54458, NODE_4_185272_186942, NODE_3_55424_56425, NODE_4_183594_185258, NODE_16_61659_60688, NODE_7_283703_284698

Subsystem: L-isoleucine biosynthesis III